One subsystem of Path2Models BMID000000141578, a genome-scale metabolic model of Anaeromyxobacter dehalogenans (strain 2CP-C): 3 reactions and 3 genes.
The model assigns no subsystems; reactions are grouped by the KEGG pathway of their KEGG reaction, so a group may be only a fragment of its pathway. Arrows are two-way because the pipeline did not curate directions.

1. ATP:D-glucose 6-phosphotransferase, EC 2.7.1.1, 2.7.1.2
   H(+) + beta-D-glucose 6-phosphate(2-) + ADP ⇌ ATP + D-glucopyranose  (intracellular)
   Genes: Adeh_0161
   KEGG R00299

2. FMNH2:NADP+ oxidoreductase, EC 1.5.1.-, 1.5.1.29, 1.5.1.38, 1.5.1.39
   2 H(+) + flavin mononucleotide + NADPH ⇌ FMNH2 + NADP(+)  (intracellular)
   Genes: MetaCyc_GI2Z_3238_MONOMER
   KEGG R05706

3. FMNH2:NAD+ oxidoreductase, EC 1.5.1.-, 1.5.1.29, 1.5.1.39, 1.5.1.41, 1.5.1.42
   2 H(+) + NADH(2-) + flavin mononucleotide ⇌ FMNH2 + NAD(+)  (intracellular)
   Genes: MetaCyc_GI2Z_3774_MONOMER
   KEGG R05705

Genes: Adeh_0161, MetaCyc_GI2Z_3238_MONOMER, MetaCyc_GI2Z_3774_MONOMER

Subsystem: Butirosin and neomycin biosynthesis